AGORA2 Salmonella enterica subsp enterica serovar Agona str 26 F 98: Aminosugar metabolism
Organism: Salmonella enterica subsp enterica serovar Agona str 26 F 98
20 reactions and 29 genes.

1. N-Acetylneuraminate lyase, EC 4.1.3.3
   N-acetylneuraminate -> N-acetyl-D-mannosamine + Pyruvate  (cytosol)
   Genes: (SA26_RS07795 or WP_001029668.1) or (WP_001029668.1 or SA26_RS07795)

2. N-Acetyl-D-Mannosamine Kinase, EC 2.7.1.60
   N-acetyl-D-mannosamine + ATP -> N-acetyl-D-mannosamine 6-phosphate(2-) + ADP + H+  (cytosol)
   Genes: WP_000208983.1 or SA26_RS07780

3. N-acetylmannosamine 6-phosphate epimerase, EC 5.1.3.9
   N-acetyl-D-mannosamine 6-phosphate(2-) <-> N-acetyl-D-glucosamine 6-phosphate(2-)  (cytosol)
   Genes: SA26_RS07785 or WP_000054439.1

4. Phosphoacetylglucosamine Mutase, EC 5.4.2.3
   N-acetyl-D-glucosamine 6-phosphate(2-) <-> N-Acetyl-D-glucosamine 1-phosphate  (cytosol)
   Genes: WP_000816454.1 or SA26_RS23480

5. UDP-N-Acetylglucosamine Diphosphorylase, EC 2.7.7.23
   N-Acetyl-D-glucosamine 1-phosphate + H+ + UTP -> Diphosphate + UDP-N-acetyl-alpha-D-glucosamine(2-)  (cytosol)
   Genes: 1265681.3.4164_5_4.peg

6. UDP-N-acetylglucosamine 2-epimerase, EC 5.1.3.14
   UDP-N-acetyl-alpha-D-glucosamine(2-) <-> UDP-N-acetyl-D-mannosamine  (cytosol)
   Genes: SA26_RS19985

7. UDP-N-acetyl-D-mannosamine oxidoreductase, EC 1.1.1.336
   H2O + 2 NAD+ + UDP-N-acetyl-D-mannosamine -> 3 H+ + 2 NADH + UDP-N-acetyl-D-mannosaminouronate  (cytosol)
   Genes: SA26_RS19990 or WP_000011233.1

8. UDP-N-acetyl-D-glucosamine 2-epimerase (Hydrolysis), EC 3.2.1.183, 5.1.3.14, 5.1.3.7
   H2O + UDP-N-acetyl-alpha-D-glucosamine(2-) <-> N-acetyl-D-mannosamine + H+ + UDP  (cytosol)
   Genes: SA26_RS19985

9. N-Acetyl-D-mannosamine 6-phosphate hydrolase
   N-acetyl-D-mannosamine + phosphate <-> N-acetyl-D-mannosamine 6-phosphate(2-) + H2O  (cytosol)
   Genes: WP_000830109.1

10. UDP-N-Acetylglucosamine 4-Epimerase, EC 5.1.3.7
   UDP-N-acetyl-alpha-D-glucosamine(2-) <-> UDP-N-acetyl-D-galactosamine(2-)  (cytosol)
   Genes: SA26_RS26580 or (WP_001265467.1 or SA26_RS17370 or SA26_RS26580)

11. UDP-N-acetylglucosamine acyltransferase, EC 2.3.1.129
   (R)-3-Hydroxytetradecanoyl-[acyl-carrier protein] + UDP-N-acetyl-alpha-D-glucosamine(2-) <-> acyl carrier protein + UDP-3-O-(3-hydroxytetradecanoyl)-N-acetylglucosamine  (cytosol)
   Genes: WP_000565950.1 or SA26_RS09925

12. UDP-N-acetylglucosamine 1-carboxyvinyltransferase (EC 2.5.1.7)
   Phosphoenolpyruvate + UDP-N-acetyl-alpha-D-glucosamine(2-) <-> phosphate + UDP-N-acetyl-3-O-(1-carboxyvinyl)-D-glucosamine  (cytosol)
   Genes: WP_000357288.1 or SA26_RS07635

13. N-Acetylglucosamine-6-Phosphate Deacetylase, EC 3.5.1.25
   N-acetyl-D-glucosamine 6-phosphate(2-) + H2O -> Acetate + D-Glucosamine 6-phosphate  (cytosol)
   Genes: SA26_RS28115 or WP_000271186.1

14. Glucosamine-6-Phosphate Deaminase, EC 3.5.99.6
   D-Glucosamine 6-phosphate + H2O -> D-Fructose 6-phosphate + Ammonium  (cytosol)
   Genes: WP_001237059.1 or SA26_RS28110

15. Glutamine-Fructose-6-Phosphate Transaminase, EC 2.6.1.16
   D-Fructose 6-phosphate + L-glutamine -> D-Glucosamine 6-phosphate + L-glutamate  (cytosol)
   Genes: 1265681.3.4165.peg

16. Hexosaminidase, EC 3.2.1.52
   N,N-diacetylchitobiose + H2O <-> 2 N-acetyl-D-glucosamine  (cytosol)
   Genes: WP_000529340.1

17. N-Acetylglucosamine Kinase, EC 2.7.1.59
   N-acetyl-D-glucosamine + ATP -> N-acetyl-D-glucosamine 6-phosphate(2-) + ADP + H+  (cytosol)

18. CDPglucose 4,6-hydro-lyase, EC 4.2.1.45
   CDPglucose -> CDP-4-dehydro-6-deoxy-D-glucose + H2O  (cytosol)
   Genes: SA26_RS17360 or (SA26_RS26510 or WP_001115217.1)

19. UDPglucosamine 4-epimerase
   UDP-glucosamine <-> UDP-galactosamine  (cytosol)
   Genes: SA26_RS17370 or SA26_RS26580 or WP_001265467.1

20. Hexokinase (D-Glucosamine:ATP), EC 2.7.1.1, 2.7.1.8
   ATP + D-Glucosamine -> ADP + D-Glucosamine 6-phosphate + H+  (cytosol)